One subsystem of OptFlux repository model iJO1366, a genome-scale metabolic model of Escherichia coli str. K-12 substr. MG1655: 22 reactions and 33 genes.

1. enolase, EC 4.2.1.11
   D-Glycerate 2-phosphate ⇌ H2O + Phosphoenolpyruvate  (cytoplasm)
   Genes: eno

2. pyruvate kinase, EC 2.7.1.40
   ADP + H+ + Phosphoenolpyruvate → ATP + Pyruvate  (cytoplasm)
   Genes: pykA or pykF

3. pyruvate dehydrogenase, EC 1.2.1, 1.2.1.51, 1.2.4.1
   CoA + NAD+ + Pyruvate → Acetyl-CoA + CO2 + NADH  (cytoplasm)
   Genes: aceE and aceF and lpd

4. phosphoenolpyruvate synthase, EC 2.7.9.2
   ATP + H2O + Pyruvate → AMP + 2 H+ + Phosphoenolpyruvate + Phosphate  (cytoplasm)
   Genes: ppsA

5. Glucose-1-phosphatase, EC 3.1.3.10
   D-Glucose 1-phosphate + H2O → D-Glucose + Phosphate  (periplasm)
   Genes: agp

6. phosphoglycerate mutase, EC 5.4.2.1
   D-Glycerate 2-phosphate ⇌ 3-Phospho-D-glycerate  (cytoplasm)
   Genes: gpmM or ytjC or gpmA

7. phosphoglycerate kinase, EC 2.7.2.3
   3-Phospho-D-glycerate + ATP ⇌ 3-Phospho-D-glyceroyl phosphate + ADP  (cytoplasm)
   Genes: pgk

8. glyceraldehyde-3-phosphate dehydrogenase, EC 1.2.1.12
   Glyceraldehyde 3-phosphate + NAD+ + Phosphate ⇌ 3-Phospho-D-glyceroyl phosphate + H+ + NADH  (cytoplasm)
   Genes: gapA

9. fructose 6-phosphate aldolase, EC 4.1.2
   D-Fructose 6-phosphate ⇌ Dihydroxyacetone + Glyceraldehyde 3-phosphate  (cytoplasm)
   Genes: fsaA or fsaB

10. fructose-bisphosphate aldolase, EC 4.1.2.13
   D-Fructose 1,6-bisphosphate ⇌ Dihydroxyacetone phosphate + Glyceraldehyde 3-phosphate  (cytoplasm)
   Genes: fbaB or ydjI or fbaA

11. triose-phosphate isomerase, EC 5.3.1.1
   Dihydroxyacetone phosphate ⇌ Glyceraldehyde 3-phosphate  (cytoplasm)
   Genes: tpiA

12. fructose-bisphosphatase, EC 3.1.3.11
   D-Fructose 1,6-bisphosphate + H2O → D-Fructose 6-phosphate + Phosphate  (cytoplasm)
   Genes: glpX or fbp or yggF

13. phosphofructokinase, EC 2.7.1.11
   ATP + D-Fructose 6-phosphate → ADP + D-Fructose 1,6-bisphosphate + H+  (cytoplasm)
   Genes: pfkA or pfkB

14. glucose-6-phosphate isomerase, EC 5.3.1.9
   D-Glucose 6-phosphate ⇌ D-Fructose 6-phosphate  (cytoplasm)
   Genes: pgi

15. glucose-6-phosphate phosphatase, EC 3.1.3.9
   D-Glucose 6-phosphate + H2O → D-Glucose + Phosphate  (cytoplasm)
   Genes: ybiV

16. hexokinase (D-glucose:ATP), EC 2.7.1.1
   ATP + D-Glucose → ADP + D-Glucose 6-phosphate + H+  (cytoplasm)
   Genes: glk

17. 1,4-alpha-glucan branching enzyme (glycogen -> bglycogen), EC 2.4.1.18
   Glycogen → branching glycogen  (cytoplasm)
   Genes: glgB

18. glycogen phosphorylase, EC 2.4.1.1
   branching glycogen + Phosphate → D-Glucose 1-phosphate  (cytoplasm)
   Genes: malP or glgP

19. glucose-1-phosphate adenylyltransferase, EC 2.7.7.27
   ATP + D-Glucose 1-phosphate + H+ → ADPglucose + Diphosphate  (cytoplasm)
   Genes: glgC

20. glycogen synthase (ADPGlc), EC 2.4.1.21
   ADPglucose → ADP + Glycogen + H+  (cytoplasm)
   Genes: glgA

21. glycogen phosphorylase, EC 2.4.1.1
   Glycogen + Phosphate → D-Glucose 1-phosphate  (cytoplasm)
   Genes: glgP or malP

22. glycogen debranching enzyme (bglycogen -> glycogen), EC 2.4.1.18
   branching glycogen → Glycogen  (cytoplasm)
   Genes: glgX

Genes: eno, fsaA, fsaB, fbaB, ydjI, fbaA, glpX, fbp, yggF, agp, ybiV, gapA, glgB, glgP, malP, glgA, glgX, glgC, glk, aceE, aceF, lpd, pfkA, pfkB, pgi, pgk, gpmM, ytjC, gpmA, ppsA, pykA, pykF, tpiA

Subsystem: Glycolysis/Gluconeogenesis